Cardiolipin Biosynthesis CL(14:0/16:1(9Z)/18:0/20:3(8Z,11Z,14Z)) (SMP0082920, PW083938)

Organism: Caenorhabditis elegans
Category: Metabolic

Summary:
Cardiolipin (CL) is an important component of the inner mitochondrial membrane where it constitutes about 20% of the total lipid composition. It is essential for the optimal function of numerous enzymes that are involved in mitochondrial energy metabolism (Wikipedia). Cardiolipin biosynthesis occurs mainly in the mitochondria, but there also exists an alternative synthesis route for CDP-diacylglycerol that takes place in the endoplasmic reticulum. This second route may supplement this pathway. All membrane-localized enzymes are coloured dark green in the image. First, dihydroxyacetone phosphate (or glycerone phosphate) from glycolysis is used by the cytosolic enzyme glycerol-3-phosphate dehydrogenase [NAD(+)] to synthesize sn-glycerol 3-phosphate. Second, the mitochondrial outer membrane enzyme glycerol-3-phosphate acyltransferase esterifies an acyl-group to the sn-1 position of sn-glycerol 3-phosphate to form 1-acyl-sn-glycerol 3-phosphate (lysophosphatidic acid or LPA). Third, the enzyme 1-acyl-sn-glycerol-3-phosphate acyltransferase converts LPA into phosphatidic acid (PA or 1,2-diacyl-sn-glycerol 3-phosphate) by esterifying an acyl-group to the sn-2 position of the glycerol backbone. PA is then transferred to the inner mitochondrial membrane to continue cardiolipin synthesis. Fourth, magnesium-dependent phosphatidate cytidylyltransferase catalyzes the conversion of PA into CDP-diacylglycerol. Fifth, CDP-diacylglycerol--glycerol-3-phosphate 3-phosphatidyltransferase synthesizes phosphatidylglycerophosphate (PGP). Sixth, phosphatidylglycerophosphatase and protein-tyrosine phosphatase dephosphorylates PGP to form phosphatidylglycerol (PG). Last, cardiolipin synthase catalyzes the synthesis of cardiolipin by transferring a phosphatidyl group from a second CDP-diacylglycerol to PG.

Reactions and transport:
1. NADH + Dihydroxyacetone phosphate + Hydrogen Ion => NAD + Glycerol 3-phosphate; catalyst: Glycerol-3-phosphate dehydrogenase [NAD(+)], cytoplasmic (gpdh-2)
2. Tetradecanoyl-CoA + Glycerol 3-phosphate => Coenzyme A + LPA(14:0/0:0); catalyst: Probable glycerol-3-phosphate acyltransferase, mitochondrial (acl-6)
3. LPA(14:0/0:0) + Palmitoleyl-CoA => Coenzyme A + PA(14:0/16:1(9Z)); catalyst: Putative 1-acyl-sn-glycerol-3-phosphate acyltransferase acl-1 (acl-1)
4. Transport: PA(14:0/16:1(9Z)) [Mitochondrial Outer Membrane] => PA(14:0/16:1(9Z)) [Mitochondrial Inner Membrane]
5. Cytidine triphosphate + PA(14:0/16:1(9Z)) => CDP-DG(14:0/16:1(9Z)) + Pyrophosphate; catalyst: Phosphatidate cytidylyltransferase (cdgs-1); EC 2.7.7.41
6. CDP-DG(14:0/16:1(9Z)) + Glycerol 3-phosphate => Cytidine monophosphate + PGP(14:0/16:1(9Z)); catalyst: CDP-diacylglycerol--glycerol-3-phosphate 3-phosphatidyltransferase (pgs-1); EC 2.7.8.5
7. Water + PGP(14:0/16:1(9Z)) => PG(14:0/16:1(9Z)) + Phosphate; catalyst: Uncharacterized protein (F13D11.3)
8. PG(14:0/16:1(9Z)) + CDP-DG(18:0/20:3(8Z,11Z,14Z)) => Cytidine monophosphate + CL(14:0/16:1(9Z)/18:0/20:3(8Z,11Z,14Z)); catalyst: Probable cardiolipin synthase (CMP-forming) (crls-1)

Linked pathways:
Glycolysis via Dihydroxyacetone phosphate

Proteins:
Probable glycerol-3-phosphate dehydrogenase 2 (gpdh-2, P34517); Probable cardiolipin synthase (CMP-forming) (crls-1, O01916); Uncharacterized protein (F13D11.3, Q19388); CDP-diacylglycerol--glycerol-3-phosphate 3-phosphatidyltransferase (pgs-1, Q9BL79); Phosphatidate cytidylyltransferase (cdgs-1, P53439); Putative 1-acyl-sn-glycerol-3-phosphate acyltransferase acl-1 (acl-1, Q93841); Probable glycerol-3-phosphate acyltransferase, mitochondrial (acl-6, Q22949)

Metabolites:
CDP-DG(14:0/16:1(9Z)); CDP-DG(18:0/20:3(8Z,11Z,14Z)); CL(14:0/16:1(9Z)/18:0/20:3(8Z,11Z,14Z)); Coenzyme A; Cytidine monophosphate; Cytidine triphosphate; Dihydroxyacetone phosphate; Glycerol 3-phosphate; Hydrogen Ion; LPA(14:0/0:0); NAD; NADH; PA(14:0/16:1(9Z)); PG(14:0/16:1(9Z)); PGP(14:0/16:1(9Z)); Palmitoleyl-CoA; Phosphate; Pyrophosphate; Tetradecanoyl-CoA; Water